One subsystem of Path2Models BMID000000141391, a genome-scale metabolic model of Rhodobacter capsulatus (strain ATCC BAA-309 / NBRC 16581 / SB1003): 8 reactions and 16 genes.
The model assigns no subsystems; reactions are grouped by the KEGG pathway of their KEGG reaction, so a group may be only a fragment of its pathway. Arrows are two-way because the pipeline did not curate directions.

reaction | equation | compartment | EC | gene rule | PMID
ATP:D-glucose 6-phosphotransferase | H(+) + beta-D-glucose 6-phosphate(2-) + ADP <=> ATP + D-glucopyranose | intracellular | 2.7.1.1, 2.7.1.2 | RCAP_RS08770 [RCAP_rcc01768] | -
dTDP-6-deoxy-L-talose:NADP+ 4-oxidoreductase | H(+) + dTDP-4-dehydro-6-deoxy-L-mannose(2-) + NADPH <=> NADP(+) + dTDP-6-deoxy-beta-L-mannose | intracellular | 1.1.1.133, 1.1.1.134 | rfbD [RCAP_rcc00174] or MetaCyc_GJIY_183_MONOMER | -
dTDP-4-dehydro-6-deoxy-D-glucose 3,5-epimerase | dTDP-4-dehydro-6-deoxy-L-mannose(2-) <=> dTDP-4-dehydro-6-deoxy-alpha-D-glucose | intracellular | 5.1.3.13 | rfbC [RCAP_rcc00177] or MetaCyc_GJIY_186_MONOMER | -
dTDPglucose 4,6-hydro-lyase | H2O + dTDP-4-dehydro-6-deoxy-alpha-D-glucose <=> dTDP-alpha-D-glucose | intracellular | 4.2.1.46 | rfbB [RCAP_rcc00176] or MetaCyc_GJIY_185_MONOMER | -
dTTP:alpha-D-glucose-1-phosphate thymidylyltransferase | H(+) + diphosphate(3-) + dTDP-alpha-D-glucose <=> H(+) + dTTP(3-) + alpha-D-glucose 1-phosphate(2-) | intracellular | 2.7.7.24, 2.7.7.33 | rfbA [RCAP_rcc00173] or MetaCyc_GJIY_182_MONOMER | -
alpha-D-Glucose 1-phosphate 1,6-phosphomutase | beta-D-glucose 6-phosphate(2-) <=> alpha-D-glucose 1-phosphate(2-) | intracellular | 5.4.2.2, 5.4.2.5 | RCAP_RS09115 [RCAP_rcc01837] | -
1D-myo-inositol-3-phosphate lyase (isomerizing) | beta-D-glucose 6-phosphate(2-) <=> 1D-myo-inositol 3-phosphate(2-) | intracellular | 5.5.1.4 | - | -
1D-myo-Inositol 3-phosphate phosphohydrolase | H2O + 1D-myo-inositol 3-phosphate(2-) <=> myo-inositol + phosphate | intracellular | 3.1.3.25 | RCAP_RS00270 [RCAP_rcc00054] or RCAP_RS02470 [RCAP_rcc00487] or MetaCyc_GJIY_54_MONOMER or MetaCyc_GJIY_887_MONOMER or MetaCyc_GJIY_3160_MONOMER or MetaCyc_GJIY_498_MONOMER | -

Genes: RCAP_RS08770, RCAP_RS00270, RCAP_RS02470, MetaCyc_GJIY_54_MONOMER, MetaCyc_GJIY_887_MONOMER, MetaCyc_GJIY_3160_MONOMER, MetaCyc_GJIY_498_MONOMER, rfbD, MetaCyc_GJIY_183_MONOMER, rfbC, MetaCyc_GJIY_186_MONOMER, rfbB, MetaCyc_GJIY_185_MONOMER, rfbA, MetaCyc_GJIY_182_MONOMER, RCAP_RS09115

Subsystem: Streptomycin biosynthesis